Lactobacillus ruminis DSM 20403 = NBRC 102161 (Tjmoutinho/Lactobacillus): Transport
Organism: Ligilactobacillus ruminis DSM 20403 = NBRC 102161
85 reactions and 65 genes.
The model file names no subsystems; reactions are grouped by the subsystem or pathway that their identifiers have in BiGG, VMH, KEGG or MetaCyc, so a group may be only a fragment of its pathway.

1. L-methionine R-oxide transport via ABC system
   H2O [cytosol] + ATP [cytosol] + L-methionine R-oxide [extracellular] -> ADP [cytosol] + Phosphate [cytosol] + H+ [cytosol] + L-methionine R-oxide [cytosol]
   Genes: (1423798_._4_._peg_._1572 or 1423798_._4_._peg_._1732) and (1423798_._4_._peg_._1573 or 1423798_._4_._peg_._1730)

2. Lead (Pb+2) ABC transporter
   H2O [cytosol] + ATP [cytosol] + Pb [cytosol] -> ADP [cytosol] + Phosphate [cytosol] + H+ [cytosol] + Pb [extracellular]
   Genes: 1423798_._4_._peg_._1140 or 1423798_._4_._peg_._1459 or 1423798_._4_._peg_._1538 or 1423798_._4_._peg_._807

3. glycine transport in/out via proton symport, EC 2.A.3.1.-
   Glycine [extracellular] + H+ [extracellular] <-> Glycine [cytosol] + H+ [cytosol]
   Genes: 1423798_._4_._peg_._1430 or 1423798_._4_._peg_._156 or 1423798_._4_._peg_._1646 or 1423798_._4_._peg_._1647 or 1423798_._4_._peg_._1878

4. oligopeptide-transporting ATPase, EC 3.6.3.23, 3.A.1.5.-
   H2O [cytosol] + ATP [cytosol] + L-alanylglycine [extracellular] -> ADP [cytosol] + Phosphate [cytosol] + H+ [cytosol] + L-alanylglycine [cytosol]
   Genes: (1423798_._4_._peg_._1027 or 1423798_._4_._peg_._1334) or (1423798_._4_._peg_._1025 or 1423798_._4_._peg_._1336) or (1423798_._4_._peg_._1026 or 1423798_._4_._peg_._1333) or (1423798_._4_._peg_._1010 or 1423798_._4_._peg_._1023 or 1423798_._4_._peg_._1200 or 1423798_._4_._peg_._1202 or 1423798_._4_._peg_._1337 or 1423798_._4_._peg_._139 or 1423798_._4_._peg_._140 or 1423798_._4_._peg_._141 or 1423798_._4_._peg_._55)

5. Dipeptide transport via ABC system (ala-thr), EC 3.A.1.5.-
   H2O [cytosol] + ATP [cytosol] + ala-L-Thr-L [extracellular] -> ADP [cytosol] + Phosphate [cytosol] + H+ [cytosol] + ala-L-Thr-L [cytosol]
   Genes: (1423798_._4_._peg_._1027 or 1423798_._4_._peg_._1334) or (1423798_._4_._peg_._1025 or 1423798_._4_._peg_._1336) or (1423798_._4_._peg_._1026 or 1423798_._4_._peg_._1333) or (1423798_._4_._peg_._1010 or 1423798_._4_._peg_._1023 or 1423798_._4_._peg_._1200 or 1423798_._4_._peg_._1202 or 1423798_._4_._peg_._1337 or 1423798_._4_._peg_._139 or 1423798_._4_._peg_._140 or 1423798_._4_._peg_._141 or 1423798_._4_._peg_._55)

6. Dipeptide transport via ABC system (ala-glu), EC 3.A.1.5.-
   H2O [cytosol] + ATP [cytosol] + ala-L-glu-L [extracellular] -> ADP [cytosol] + Phosphate [cytosol] + H+ [cytosol] + ala-L-glu-L [cytosol]
   Genes: (1423798_._4_._peg_._1027 or 1423798_._4_._peg_._1334) or (1423798_._4_._peg_._1025 or 1423798_._4_._peg_._1336) or (1423798_._4_._peg_._1026 or 1423798_._4_._peg_._1333) or (1423798_._4_._peg_._1010 or 1423798_._4_._peg_._1023 or 1423798_._4_._peg_._1200 or 1423798_._4_._peg_._1202 or 1423798_._4_._peg_._1337 or 1423798_._4_._peg_._139 or 1423798_._4_._peg_._140 or 1423798_._4_._peg_._141 or 1423798_._4_._peg_._55)

7. salicin transport via PEP:Pyr PTS
   Phosphoenolpyruvate [cytosol] + Salicin [extracellular] <-> Pyruvate [cytosol] + Salicin-6P [cytosol]
   Genes: 1423798_._4_._peg_._1086

8. D-glucosamine transport via PEP:Pyr PTS
   Phosphoenolpyruvate [cytosol] + GLUM [extracellular] <-> Pyruvate [cytosol] + D-Glucosamine phosphate [cytosol]
   Genes: 1423798_._4_._peg_._1086

9. D-fructose transport via PEP:Pyr PTS
   Phosphoenolpyruvate [cytosol] + D-Fructose [extracellular] <-> Pyruvate [cytosol] + D-fructose-1-phosphate [cytosol]
   Genes: 1423798_._4_._peg_._1086 and 1423798_._4_._peg_._412 and 1423798_._4_._peg_._412 and 1423798_._4_._peg_._412

10. mannitol transport via PEP:Pyr PTS
   Phosphoenolpyruvate [cytosol] + D-Mannitol [extracellular] <-> Pyruvate [cytosol] + D-mannitol-1-phosphate [cytosol]
   Genes: 1423798_._4_._peg_._1086

11. maltose transport via PEP:Pyr PTS
   Phosphoenolpyruvate [cytosol] + Maltose [extracellular] <-> Pyruvate [cytosol] + maltose-6-phosphate [cytosol]
   Genes: 1423798_._4_._peg_._1086 and 1423798_._4_._peg_._1471 and 1423798_._4_._peg_._1471

12. sucrose transport via PEP:Pyr PTS
   Phosphoenolpyruvate [cytosol] + Sucrose [extracellular] <-> Pyruvate [cytosol] + 6-Phosphosucrose [cytosol]
   Genes: 1423798_._4_._peg_._1086 and 1423798_._4_._peg_._1466 and 1423798_._4_._peg_._1466

13. Galactitol transport via PEP:Pyr PTS
   Phosphoenolpyruvate [cytosol] + Dulcose [extracellular] <-> Pyruvate [cytosol] + Galactitol 1-phosphate [cytosol]
   Genes: 1423798_._4_._peg_._1086

14. N-Acetyl-D-glucosamine transport via PEP:Pyr PTS
   Phosphoenolpyruvate [cytosol] + N-Acetyl-D-glucosamine [extracellular] <-> Pyruvate [cytosol] + N-Acetyl-D-glucosamine 6-phosphate [cytosol]
   Genes: 1423798_._4_._peg_._1086

15. arbutin transport via PEP:Pyr PTS
   Phosphoenolpyruvate [cytosol] + Ursin [extracellular] <-> Pyruvate [cytosol] + Arbutin-6P [cytosol]
   Genes: 1423798_._4_._peg_._1086

16. D-sorbitol transport via PEP:Pyr PTS
   Phosphoenolpyruvate [cytosol] + Sorbitol [extracellular] <-> Pyruvate [cytosol] + Sorbitol 6-phosphate [cytosol]
   Genes: 1423798_._4_._peg_._1086 and 1423798_._4_._peg_._1383

17. D-mannose transport via PEP:Pyr PTS
   Phosphoenolpyruvate [cytosol] + D-Mannose [extracellular] <-> Pyruvate [cytosol] + D-mannose-6-phosphate [cytosol]
   Genes: 1423798_._4_._peg_._1194 or ((1423798_._4_._peg_._1196 or 1423798_._4_._peg_._1197) and (1423798_._4_._peg_._1196 or 1423798_._4_._peg_._1197 or 1423798_._4_._peg_._1198) and 1423798_._4_._peg_._1086 and 1423798_._4_._peg_._1195)

18. D-glucose transport via PEP:Pyr PTS
   D-Glucose [extracellular] + Phosphoenolpyruvate [cytosol] <-> Pyruvate [cytosol] + D-glucose-6-phosphate [cytosol]
   Genes: 1423798_._4_._peg_._1086 or (1423798_._4_._peg_._1471 and 1423798_._4_._peg_._1471)

19. trehalose transport via PEP:Pyr PTS
   Phosphoenolpyruvate [cytosol] + TRHL [extracellular] <-> Pyruvate [cytosol] + Trehalose 6-phosphate [cytosol]
   Genes: 1423798_._4_._peg_._1086

20. cellobiose transport via PEP:Pyr PTS
   Phosphoenolpyruvate [cytosol] + CELB [extracellular] <-> Pyruvate [cytosol] + cellobiose 6-phoshate [cytosol]
   Genes: ((1423798_._4_._peg_._1749 or 1423798_._4_._peg_._845) and (1423798_._4_._peg_._1982 or 1423798_._4_._peg_._843)) or (1423798_._4_._peg_._1750 or 1423798_._4_._peg_._844)

21. Cadmium-translocating P-type ATPase, EC 3.6.3.3, 3.6.3.46, 3.A.3.-.-
   H2O [cytosol] + ATP [cytosol] + Cd2+ [cytosol] -> ADP [cytosol] + Phosphate [cytosol] + H+ [cytosol] + Cd2+ [extracellular]
   Genes: 1423798_._4_._peg_._1140 or 1423798_._4_._peg_._1459 or 1423798_._4_._peg_._1538 or 1423798_._4_._peg_._807

22. ATP phosphohydrolase (glycerol-3-phosphate-importing), EC 3.6.3.20, 7.6.2.j
   H2O [cytosol] + ATP [cytosol] + Glycerol-3-phosphate [extracellular] -> ADP [cytosol] + Phosphate [cytosol] + H+ [cytosol] + Glycerol-3-phosphate [cytosol]
   Genes: 1423798_._4_._peg_._1738 or 1423798_._4_._peg_._1737

23. H2Ot5
   H2O [cytosol] -> H2O [extracellular]

24. oligopeptide-transporting ATPase, EC 3.6.3.23, 3.A.1.5.-
   H2O [cytosol] + ATP [cytosol] + Cys-Gly [extracellular] -> ADP [cytosol] + Phosphate [cytosol] + H+ [cytosol] + Cys-Gly [cytosol]
   Genes: (1423798_._4_._peg_._1027 or 1423798_._4_._peg_._1334) or (1423798_._4_._peg_._1025 or 1423798_._4_._peg_._1336) or (1423798_._4_._peg_._1026 or 1423798_._4_._peg_._1333) or (1423798_._4_._peg_._1010 or 1423798_._4_._peg_._1023 or 1423798_._4_._peg_._1200 or 1423798_._4_._peg_._1202 or 1423798_._4_._peg_._1337 or 1423798_._4_._peg_._139 or 1423798_._4_._peg_._140 or 1423798_._4_._peg_._141 or 1423798_._4_._peg_._55)

25. Ammonia transport via diffusion
   NH3 [extracellular] <-> NH3 [cytosol]
   Genes: 1423798_._4_._peg_._960

26. iron (II) transport via ABC system
   H2O [cytosol] + ATP [cytosol] + Fe2+ [extracellular] -> ADP [cytosol] + Phosphate [cytosol] + H+ [cytosol] + Fe2+ [cytosol]
   Genes: 1423798_._4_._peg_._963

27. oligopeptide-transporting ATPase, EC 3.6.3.23, 3.A.1.5.-
   H2O [cytosol] + ATP [cytosol] + Gly-Met [extracellular] -> ADP [cytosol] + Phosphate [cytosol] + H+ [cytosol] + Gly-Met [cytosol]
   Genes: (1423798_._4_._peg_._1027 or 1423798_._4_._peg_._1334) or (1423798_._4_._peg_._1025 or 1423798_._4_._peg_._1336) or (1423798_._4_._peg_._1026 or 1423798_._4_._peg_._1333) or (1423798_._4_._peg_._1010 or 1423798_._4_._peg_._1023 or 1423798_._4_._peg_._1200 or 1423798_._4_._peg_._1202 or 1423798_._4_._peg_._1337 or 1423798_._4_._peg_._139 or 1423798_._4_._peg_._140 or 1423798_._4_._peg_._141 or 1423798_._4_._peg_._55)

28. phosphate-transporting ATPase, EC 3.6.3.27, 3.A.1.7.-, 7.3.2.1
   H2O [cytosol] + ATP [cytosol] + Phosphate [extracellular] <-> ADP [cytosol] + 2 Phosphate [cytosol] + H+ [cytosol]
   Genes: (1423798_._4_._peg_._748 or 1423798_._4_._peg_._749) and 1423798_._4_._peg_._750 and 1423798_._4_._peg_._751 and 1423798_._4_._peg_._752

29. nonpolar-amino-acid-transporting ATPase, EC 3.6.3.22
   H2O [cytosol] + ATP [cytosol] + L-Methionine [extracellular] -> ADP [cytosol] + Phosphate [cytosol] + L-Methionine [cytosol] + H+ [cytosol]
   Genes: (1423798_._4_._peg_._1572 or 1423798_._4_._peg_._1732) and (1423798_._4_._peg_._1573 or 1423798_._4_._peg_._1730)

30. zinc transport via ABC system, EC 3.A.1.15.-, 7.2.2.s
   H2O [cytosol] + ATP [cytosol] + Zn2+ [extracellular] -> ADP [cytosol] + Phosphate [cytosol] + Zn2+ [cytosol] + H+ [cytosol]
   Genes: 1423798_._4_._peg_._1267

31. oligopeptide-transporting ATPase, EC 3.6.3.23, 3.A.1.5.-
   H2O [cytosol] + ATP [cytosol] + ala-L-asp-L [extracellular] -> ADP [cytosol] + Phosphate [cytosol] + H+ [cytosol] + ala-L-asp-L [cytosol]
   Genes: (1423798_._4_._peg_._1027 or 1423798_._4_._peg_._1334) or (1423798_._4_._peg_._1025 or 1423798_._4_._peg_._1336) or (1423798_._4_._peg_._1026 or 1423798_._4_._peg_._1333) or (1423798_._4_._peg_._1010 or 1423798_._4_._peg_._1023 or 1423798_._4_._peg_._1200 or 1423798_._4_._peg_._1202 or 1423798_._4_._peg_._1337 or 1423798_._4_._peg_._139 or 1423798_._4_._peg_._140 or 1423798_._4_._peg_._141 or 1423798_._4_._peg_._55)

32. Gly-Phe ABC transporters, EC 3.A.1.5.-
   H2O [cytosol] + ATP [cytosol] + Gly-Phe [extracellular] -> ADP [cytosol] + Phosphate [cytosol] + H+ [cytosol] + Gly-Phe [cytosol]
   Genes: (1423798_._4_._peg_._1027 or 1423798_._4_._peg_._1334) or (1423798_._4_._peg_._1025 or 1423798_._4_._peg_._1336) or (1423798_._4_._peg_._1026 or 1423798_._4_._peg_._1333) or (1423798_._4_._peg_._1010 or 1423798_._4_._peg_._1023 or 1423798_._4_._peg_._1200 or 1423798_._4_._peg_._1202 or 1423798_._4_._peg_._1337 or 1423798_._4_._peg_._139 or 1423798_._4_._peg_._140 or 1423798_._4_._peg_._141 or 1423798_._4_._peg_._55)

33. D-serine transport via proton symport, EC 2.A.3.1.-
   H+ [extracellular] + D-Serine [extracellular] <-> H+ [cytosol] + D-Serine [cytosol]
   Genes: 1423798_._4_._peg_._1430 or 1423798_._4_._peg_._156 or 1423798_._4_._peg_._1646 or 1423798_._4_._peg_._1647 or 1423798_._4_._peg_._1878

34. SERt2, EC 2.A.42.-.-
   L-Serine [extracellular] + H+ [extracellular] <-> L-Serine [cytosol] + H+ [cytosol]
   Genes: 1423798_._4_._peg_._1430 or 1423798_._4_._peg_._156 or 1423798_._4_._peg_._1646 or 1423798_._4_._peg_._1647 or 1423798_._4_._peg_._1878

35. D-methionine transport via ABC system, EC 7.4.2.j
   H2O [cytosol] + ATP [cytosol] + D-Methionine [extracellular] -> ADP [cytosol] + Phosphate [cytosol] + H+ [cytosol] + D-Methionine [cytosol]
   Genes: (1423798_._4_._peg_._1572 or 1423798_._4_._peg_._1732) and (1423798_._4_._peg_._1573 or 1423798_._4_._peg_._1730)

36. Gly-Cys ABC transporters, EC 3.A.1.5.-
   H2O [cytosol] + ATP [cytosol] + Gly-Cys [extracellular] -> ADP [cytosol] + Phosphate [cytosol] + H+ [cytosol] + Gly-Cys [cytosol]
   Genes: (1423798_._4_._peg_._1027 or 1423798_._4_._peg_._1334) or (1423798_._4_._peg_._1025 or 1423798_._4_._peg_._1336) or (1423798_._4_._peg_._1026 or 1423798_._4_._peg_._1333) or (1423798_._4_._peg_._1010 or 1423798_._4_._peg_._1023 or 1423798_._4_._peg_._1200 or 1423798_._4_._peg_._1202 or 1423798_._4_._peg_._1337 or 1423798_._4_._peg_._139 or 1423798_._4_._peg_._140 or 1423798_._4_._peg_._141 or 1423798_._4_._peg_._55)

37. Xanthine ion-coupled transport, EC 2.A.40.-.-
   H+ [extracellular] + XAN [extracellular] <-> H+ [cytosol] + XAN [cytosol]
   Genes: 1423798_._4_._peg_._1491

38. oligopeptide-transporting ATPase, EC 3.6.3.23, 3.A.1.5.-
   H2O [cytosol] + ATP [cytosol] + Gly-Gln [extracellular] -> ADP [cytosol] + Phosphate [cytosol] + H+ [cytosol] + Gly-Gln [cytosol]
   Genes: (1423798_._4_._peg_._1027 or 1423798_._4_._peg_._1334) or (1423798_._4_._peg_._1025 or 1423798_._4_._peg_._1336) or (1423798_._4_._peg_._1026 or 1423798_._4_._peg_._1333) or (1423798_._4_._peg_._1010 or 1423798_._4_._peg_._1023 or 1423798_._4_._peg_._1200 or 1423798_._4_._peg_._1202 or 1423798_._4_._peg_._1337 or 1423798_._4_._peg_._139 or 1423798_._4_._peg_._140 or 1423798_._4_._peg_._141 or 1423798_._4_._peg_._55)

39. allantoin transport in via proton symport
   H+ [extracellular] + Allantoin [extracellular] <-> H+ [cytosol] + Allantoin [cytosol]
   Genes: 1423798_._4_._peg_._355

40. riboflavin transport in via proton symport
   H+ [extracellular] + Riboflavin [extracellular] <-> H+ [cytosol] + Riboflavin [cytosol]
   Genes: 1423798_._4_._peg_._195

41. D-alanine transport via proton symport, EC 2.A.3.1.-
   H+ [extracellular] + D-Alanine [extracellular] <-> H+ [cytosol] + D-Alanine [cytosol]
   Genes: (1423798_._4_._peg_._1430 or 1423798_._4_._peg_._156 or 1423798_._4_._peg_._1646 or 1423798_._4_._peg_._1647 or 1423798_._4_._peg_._1878) or (1423798_._4_._peg_._1430 or 1423798_._4_._peg_._156 or 1423798_._4_._peg_._1646 or 1423798_._4_._peg_._1647 or 1423798_._4_._peg_._1878)

42. cytosine transport in via proton symport
   H+ [extracellular] + Cytosine [extracellular] <-> H+ [cytosol] + Cytosine [cytosol]
   Genes: 1423798_._4_._peg_._355

43. Mg2+-importing ATPase, EC 3.6.3.2, 7.2.2.m
   H2O [cytosol] + ATP [cytosol] + Mg [extracellular] -> ADP [cytosol] + Phosphate [cytosol] + H+ [cytosol] + Mg [cytosol]

44. Thiamine transporter
   H+ [extracellular] + Thiamin [extracellular] <-> H+ [cytosol] + Thiamin [cytosol]
   Genes: 1423798_._4_._peg_._355

45. L-lysine reversible transport via proton symport
   L-Lysine [extracellular] + H+ [extracellular] <-> L-Lysine [cytosol] + H+ [cytosol]
   Genes: 1423798_._4_._peg_._1958

46. Gly-Try ABC transporters, EC 3.A.1.5.-
   H2O [cytosol] + ATP [cytosol] + Gly-Tyr [extracellular] -> ADP [cytosol] + Phosphate [cytosol] + H+ [cytosol] + Gly-Tyr [cytosol]
   Genes: (1423798_._4_._peg_._1027 or 1423798_._4_._peg_._1334) or (1423798_._4_._peg_._1025 or 1423798_._4_._peg_._1336) or (1423798_._4_._peg_._1026 or 1423798_._4_._peg_._1333) or (1423798_._4_._peg_._1010 or 1423798_._4_._peg_._1023 or 1423798_._4_._peg_._1200 or 1423798_._4_._peg_._1202 or 1423798_._4_._peg_._1337 or 1423798_._4_._peg_._139 or 1423798_._4_._peg_._140 or 1423798_._4_._peg_._141 or 1423798_._4_._peg_._55)

47. ATP phosphohydrolase (ferric-ion-transporting), EC 3.6.3.30, 7.2.2.e
   H2O [cytosol] + ATP [cytosol] + fe3 [extracellular] -> ADP [cytosol] + Phosphate [cytosol] + H+ [cytosol] + fe3 [cytosol]

48. Proton sodium antiport
   H+ [cytosol] + Na+ [extracellular] <-> H+ [extracellular] + Na+ [cytosol]
   Genes: 1423798_._4_._peg_._1012

49. manganese transport in via proton symport, EC 2.A.55.-.-
   Mn2+ [extracellular] + H+ [extracellular] -> Mn2+ [cytosol] + H+ [cytosol]
   Genes: 1423798_._4_._peg_._196

50. L-methionine S-oxide transport via ABC system
   H2O [cytosol] + ATP [cytosol] + L-Methionine S-oxide [extracellular] -> ADP [cytosol] + Phosphate [cytosol] + H+ [cytosol] + L-Methionine S-oxide [cytosol]
   Genes: (1423798_._4_._peg_._1572 or 1423798_._4_._peg_._1732) and (1423798_._4_._peg_._1573 or 1423798_._4_._peg_._1730)

51. Mercury (Hg+2) ABC transporter
   H2O [cytosol] + ATP [cytosol] + Hg2+ [cytosol] -> ADP [cytosol] + Phosphate [cytosol] + H+ [cytosol] + Hg2+ [extracellular]
   Genes: 1423798_._4_._peg_._1140 or 1423798_._4_._peg_._1459 or 1423798_._4_._peg_._1538 or 1423798_._4_._peg_._807

52. oligopeptide-transporting ATPase, EC 3.6.3.23, 3.A.1.5.-
   H2O [cytosol] + ATP [cytosol] + Ala-Leu [extracellular] -> ADP [cytosol] + Phosphate [cytosol] + H+ [cytosol] + Ala-Leu [cytosol]
   Genes: (1423798_._4_._peg_._1027 or 1423798_._4_._peg_._1334) or (1423798_._4_._peg_._1025 or 1423798_._4_._peg_._1336) or (1423798_._4_._peg_._1026 or 1423798_._4_._peg_._1333) or (1423798_._4_._peg_._1010 or 1423798_._4_._peg_._1023 or 1423798_._4_._peg_._1200 or 1423798_._4_._peg_._1202 or 1423798_._4_._peg_._1337 or 1423798_._4_._peg_._139 or 1423798_._4_._peg_._140 or 1423798_._4_._peg_._141 or 1423798_._4_._peg_._55)

53. oligopeptide-transporting ATPase, EC 3.6.3.23
   H2O [cytosol] + ATP [cytosol] + gly-asp-L [extracellular] -> ADP [cytosol] + Phosphate [cytosol] + H+ [cytosol] + gly-asp-L [cytosol]
   Genes: (1423798_._4_._peg_._1027 or 1423798_._4_._peg_._1334) or (1423798_._4_._peg_._1025 or 1423798_._4_._peg_._1336) or (1423798_._4_._peg_._1026 or 1423798_._4_._peg_._1333) or (1423798_._4_._peg_._1010 or 1423798_._4_._peg_._1023 or 1423798_._4_._peg_._1200 or 1423798_._4_._peg_._1202 or 1423798_._4_._peg_._1337 or 1423798_._4_._peg_._139 or 1423798_._4_._peg_._140 or 1423798_._4_._peg_._141 or 1423798_._4_._peg_._55)

54. Hypoxanthine ion-coupled transport
   H+ [extracellular] + HYXN [extracellular] <-> H+ [cytosol] + HYXN [cytosol]
   Genes: 1423798_._4_._peg_._348

55. Dipeptide transport via ABC system (gly-pro-L), EC 3.A.1.5.-
   H2O [cytosol] + ATP [cytosol] + gly-pro-L [extracellular] -> ADP [cytosol] + Phosphate [cytosol] + H+ [cytosol] + gly-pro-L [cytosol]
   Genes: (1423798_._4_._peg_._1027 or 1423798_._4_._peg_._1334) or (1423798_._4_._peg_._1025 or 1423798_._4_._peg_._1336) or (1423798_._4_._peg_._1026 or 1423798_._4_._peg_._1333) or (1423798_._4_._peg_._1010 or 1423798_._4_._peg_._1023 or 1423798_._4_._peg_._1200 or 1423798_._4_._peg_._1202 or 1423798_._4_._peg_._1337 or 1423798_._4_._peg_._139 or 1423798_._4_._peg_._140 or 1423798_._4_._peg_._141 or 1423798_._4_._peg_._55)

56. Gly-Leu ABC transporters, EC 3.A.1.5.-
   H2O [cytosol] + ATP [cytosol] + Gly-Leu [extracellular] -> ADP [cytosol] + Phosphate [cytosol] + H+ [cytosol] + Gly-Leu [cytosol]
   Genes: (1423798_._4_._peg_._1027 or 1423798_._4_._peg_._1334) or (1423798_._4_._peg_._1025 or 1423798_._4_._peg_._1336) or (1423798_._4_._peg_._1026 or 1423798_._4_._peg_._1333) or (1423798_._4_._peg_._1010 or 1423798_._4_._peg_._1023 or 1423798_._4_._peg_._1200 or 1423798_._4_._peg_._1202 or 1423798_._4_._peg_._1337 or 1423798_._4_._peg_._139 or 1423798_._4_._peg_._140 or 1423798_._4_._peg_._141 or 1423798_._4_._peg_._55)

57. Biotin ABC transporter
   H2O [cytosol] + ATP [cytosol] + BIOT [extracellular] -> ADP [cytosol] + Phosphate [cytosol] + H+ [cytosol] + BIOT [cytosol]
   Genes: 1423798_._4_._peg_._1708

58. O2 transport via diffusion
   O2 [extracellular] <-> O2 [cytosol]

59. Dipeptide transport via ABC system (gly-glu)
   H2O [cytosol] + ATP [cytosol] + gly-glu-L [extracellular] -> ADP [cytosol] + Phosphate [cytosol] + H+ [cytosol] + gly-glu-L [cytosol]
   Genes: (1423798_._4_._peg_._1027 or 1423798_._4_._peg_._1334) or (1423798_._4_._peg_._1025 or 1423798_._4_._peg_._1336) or (1423798_._4_._peg_._1026 or 1423798_._4_._peg_._1333) or (1423798_._4_._peg_._1010 or 1423798_._4_._peg_._1023 or 1423798_._4_._peg_._1200 or 1423798_._4_._peg_._1202 or 1423798_._4_._peg_._1337 or 1423798_._4_._peg_._139 or 1423798_._4_._peg_._140 or 1423798_._4_._peg_._141 or 1423798_._4_._peg_._55)

60. oligopeptide-transporting ATPase, EC 3.6.3.23, 3.A.1.5.-
   H2O [cytosol] + ATP [cytosol] + Ala-Gln [extracellular] -> ADP [cytosol] + Phosphate [cytosol] + H+ [cytosol] + Ala-Gln [cytosol]
   Genes: (1423798_._4_._peg_._1027 or 1423798_._4_._peg_._1334) or (1423798_._4_._peg_._1025 or 1423798_._4_._peg_._1336) or (1423798_._4_._peg_._1026 or 1423798_._4_._peg_._1333) or (1423798_._4_._peg_._1010 or 1423798_._4_._peg_._1023 or 1423798_._4_._peg_._1200 or 1423798_._4_._peg_._1202 or 1423798_._4_._peg_._1337 or 1423798_._4_._peg_._139 or 1423798_._4_._peg_._140 or 1423798_._4_._peg_._141 or 1423798_._4_._peg_._55)

61. Uracil permease, EC 2.A.40.-.-
   H+ [extracellular] + Uracil [extracellular] <-> H+ [cytosol] + Uracil [cytosol]
   Genes: 1423798_._4_._peg_._355

62. Dipeptide transport via ABC system (met-ala), EC 3.A.1.5.-
   H2O [cytosol] + ATP [cytosol] + met-L-ala-L [extracellular] -> ADP [cytosol] + Phosphate [cytosol] + H+ [cytosol] + met-L-ala-L [cytosol]
   Genes: (1423798_._4_._peg_._1027 or 1423798_._4_._peg_._1334) or (1423798_._4_._peg_._1025 or 1423798_._4_._peg_._1336) or (1423798_._4_._peg_._1026 or 1423798_._4_._peg_._1333) or (1423798_._4_._peg_._1010 or 1423798_._4_._peg_._1023 or 1423798_._4_._peg_._1200 or 1423798_._4_._peg_._1202 or 1423798_._4_._peg_._1337 or 1423798_._4_._peg_._139 or 1423798_._4_._peg_._140 or 1423798_._4_._peg_._141 or 1423798_._4_._peg_._55)

63. Dipeptide transport via ABC system (gly-asn), EC 3.A.1.5.-
   H2O [cytosol] + ATP [cytosol] + gly-asn-L [extracellular] -> ADP [cytosol] + Phosphate [cytosol] + H+ [cytosol] + gly-asn-L [cytosol]
   Genes: (1423798_._4_._peg_._1027 or 1423798_._4_._peg_._1334) or (1423798_._4_._peg_._1025 or 1423798_._4_._peg_._1336) or (1423798_._4_._peg_._1026 or 1423798_._4_._peg_._1333) or (1423798_._4_._peg_._1010 or 1423798_._4_._peg_._1023 or 1423798_._4_._peg_._1200 or 1423798_._4_._peg_._1202 or 1423798_._4_._peg_._1337 or 1423798_._4_._peg_._139 or 1423798_._4_._peg_._140 or 1423798_._4_._peg_._141 or 1423798_._4_._peg_._55)

64. Potassium uptake, EC 1.A.1.-.-
   K+ [extracellular] <-> K+ [cytosol]
   Genes: 1423798_._4_._peg_._707

65. oligopeptide-transporting ATPase, EC 3.6.3.23, 3.A.1.5.-
   H2O [cytosol] + ATP [cytosol] + Ala-His [extracellular] -> ADP [cytosol] + Phosphate [cytosol] + H+ [cytosol] + Ala-His [cytosol]
   Genes: (1423798_._4_._peg_._1027 or 1423798_._4_._peg_._1334) or (1423798_._4_._peg_._1025 or 1423798_._4_._peg_._1336) or (1423798_._4_._peg_._1026 or 1423798_._4_._peg_._1333) or (1423798_._4_._peg_._1010 or 1423798_._4_._peg_._1023 or 1423798_._4_._peg_._1200 or 1423798_._4_._peg_._1202 or 1423798_._4_._peg_._1337 or 1423798_._4_._peg_._139 or 1423798_._4_._peg_._140 or 1423798_._4_._peg_._141 or 1423798_._4_._peg_._55)

66. thiamine transport via ABC system, EC 7.6.2.p
   H2O [cytosol] + ATP [cytosol] + Thiamin [extracellular] -> ADP [cytosol] + Phosphate [cytosol] + H+ [cytosol] + Thiamin [cytosol]
   Genes: 1423798_._4_._peg_._880 and 1423798_._4_._peg_._881

67. CO2 transporter via diffusion
   CO2 [extracellular] <-> CO2 [cytosol]

68. sulfate transport in via proton symport, EC 2.A.53.-.-
   Sulfate [extracellular] + H+ [extracellular] -> Sulfate [cytosol] + H+ [cytosol]

69. Cobinamide transport via ABC system, EC 7.6.2.g
   H2O [cytosol] + ATP [cytosol] + Cobinamide [extracellular] -> ADP [cytosol] + Phosphate [cytosol] + H+ [cytosol] + Cobinamide [cytosol]

70. calcium transport in/out via proton antiporter, EC 2.A.19.-.-
   Ca2+ [extracellular] + H+ [cytosol] -> Ca2+ [cytosol] + H+ [extracellular]

71. folate transport via proton simport
   H+ [extracellular] + Folate [extracellular] -> H+ [cytosol] + Folate [cytosol]

72. chlorideion transport out via diffusion
   Cl- [extracellular] -> Cl- [cytosol]

73. Pantothenate sodium symporter
   PAN [extracellular] + Na+ [extracellular] -> PAN [cytosol] + Na+ [cytosol]

74. Menaquinone transport
   Menaquinone 7 [extracellular] -> Menaquinone 7 [cytosol]

75. Heme transport via ABC system
   H2O [cytosol] + ATP [cytosol] + Heme [extracellular] -> ADP [cytosol] + Phosphate [cytosol] + Heme [cytosol] + H+ [cytosol]

76. nonpolar-amino-acid-transporting ATPase, EC 3.6.3.22
   H2O [cytosol] + ATP [cytosol] + L-Isoleucine [extracellular] -> ADP [cytosol] + Phosphate [cytosol] + H+ [cytosol] + L-Isoleucine [cytosol]

77. L-tryptophan transport in via proton symport, EC 2.A.3.1.-
   L-Tryptophan [extracellular] + H+ [extracellular] -> L-Tryptophan [cytosol] + H+ [cytosol]

78. nonpolar-amino-acid-transporting ATPase, EC 3.6.3.22
   H2O [cytosol] + ATP [cytosol] + L-Valine [extracellular] -> ADP [cytosol] + Phosphate [cytosol] + H+ [cytosol] + L-Valine [cytosol]

79. cobalt transport in/out via permease (no H+)
   Co2+ [extracellular] -> Co2+ [cytosol]

80. ATP-dependent permease AUS1
   Lanosterol [extracellular] -> Lanosterol [cytosol]

81. spermidine transport via ABC system, EC 3.6.3.31
   H2O [cytosol] + ATP [cytosol] + Spermidine [extracellular] -> ADP [cytosol] + Phosphate [cytosol] + H+ [cytosol] + Spermidine [cytosol]

82. Octadecanoate transport via proton symport
   H+ [extracellular] + ocdca [extracellular] -> H+ [cytosol] + ocdca [cytosol]

83. NADH dehydrogenase (demethylmenaquinone-8 & 2.8 protons), EC 1.6.5.3
   NAD [cytosol] + 2.8 H+ [extracellular] + 2-Demethylmenaquinol 8 [cytosol] -> NADH [cytosol] + 3.8 H+ [cytosol] + 2-Demethylmenaquinone 8 [cytosol]

84. Copper transport via ABC system
   H2O [cytosol] + ATP [cytosol] + Cu2+ [extracellular] -> ADP [cytosol] + Phosphate [cytosol] + Cu2+ [cytosol] + H+ [cytosol]
   Genes: 1423798_._4_._peg_._1140 or 1423798_._4_._peg_._1459 or 1423798_._4_._peg_._1538 or 1423798_._4_._peg_._807

85. Copper-transporting ATPase, EC 3.6.3.-, 3.6.3.4, 3.A.3.-.-
   H2O [cytosol] + ATP [cytosol] + Cu2+ [cytosol] -> ADP [cytosol] + Phosphate [cytosol] + Cu2+ [extracellular] + H+ [cytosol]
   Genes: 1423798_._4_._peg_._1140 or 1423798_._4_._peg_._1459 or 1423798_._4_._peg_._1538 or 1423798_._4_._peg_._807